YL2 (AGStecher/OMM12-Resource): pyridoxal 5'-phosphate biosynthesis I
Organism: Bifidobacterium animalis
4 reactions and 3 genes.

1. D-erythrose 4-phosphate:NAD+ oxidoreductase (rxn01331_c0), EC 1.2.1.72
   H2O + NAD + D-Erythrose4-phosphate <-> 2 H+ + NADH + 4-Phosphoerythronate  (cytosol)
   Genes: QQQ89905_1

2. 3-Phosphoserine:2-oxoglutarate aminotransferase (rxn02914_c0), EC 2.6.1.52
   2-Oxoglutarate + phosphoserine <-> L-Glutamate + 3-Phosphonooxypyruvate  (cytosol)
   Genes: QQQ90491_1

3. O-Phospho-4-hydroxy-L-threonine:2-oxoglutarate aminotransferase (rxn03445_c0), EC 2.6.1.52
   2-Oxoglutarate + 4-(Phosphonooxy)-threonine <-> L-Glutamate + 2-Oxo-3-hydroxy-4-phosphobutanoate  (cytosol)
   Genes: QQQ90491_1

4. 1-Deoxy-D-xylulose-5-phosphate pyruvate-lyase (carboxylating) (rxn03909_c0), EC 2.2.1.7, 4.1.3.37
   Pyruvate + H+ + Glyceraldehyde3-phosphate -> CO2 + 1-deoxy-D-xylulose5-phosphate  (cytosol)
   Genes: QQQ90364_1